One subsystem of Escherichia_16 (cgj-tang/MAMBO_MCMC_run), a genome-scale metabolic model of Escherichia coli 83972: 6 reactions and 10 genes.
The model file names no subsystems; reactions are grouped by the subsystem or pathway that their identifiers have in BiGG, VMH, KEGG or MetaCyc, so a group may be only a fragment of its pathway.

reaction | equation | compartment | EC | gene rule | PMID
dTTP:alpha-D-glucose-1-phosphate thymidylyltransferase | Glucose-1-phosphate + TTP <=> PPi + dTDPglucose | cytosol_0 | 2.7.7.24 | (fig|525281.3.peg.4891) or (fig|525281.3.peg.464) or (fig|525281.3.peg.3839) or (fig|525281.3.peg.4946) | -
dTDPglucose 4,6-hydro-lyase | dTDPglucose => H2O + dTDP-4-oxo-6-deoxy-D-glucose | cytosol_0 | 4.2.1.46 | (fig|525281.3.peg.4892) or (fig|525281.3.peg.3841) | -
dTDP-4-dehydro-6-deoxy-D-glucose 3,5-epimerase | dTDP-4-oxo-6-deoxy-D-glucose <=> dTDP-4-oxo-L-rhamnose | cytosol_0 | 5.1.3.13 | fig|525281.3.peg.3838 | -
dTDP-6-deoxy-L-mannose:NADP+ 4-oxidoreductase | NADP + dTDP-rhamnose <=> NADPH + H+ + dTDP-4-oxo-L-rhamnose | cytosol_0 | 1.1.1.133 | (fig|525281.3.peg.3840) or (fig|525281.3.peg.3840) | -
1D myo Inositol 3 phosphate phosphohydrolase | H2O + Inositol 3-phosphate => Phosphate + L-Inositol | cytosol_0 | 3.1.3.25 | fig|525281.3.peg.4311 | -
ATP:D-glucose 6-phosphotransferase | ATP + D-Glucose <=> ADP + H+ + D-glucose-6-phosphate | cytosol_0 | 2.7.1.1, 2.7.1.2 | fig|525281.3.peg.4182 | -

Genes: fig|525281.3.peg.3838, fig|525281.3.peg.4892, fig|525281.3.peg.3841, fig|525281.3.peg.4891, fig|525281.3.peg.464, fig|525281.3.peg.3839, fig|525281.3.peg.4946, fig|525281.3.peg.4311, fig|525281.3.peg.4182, fig|525281.3.peg.3840

Subsystem: Streptomycin biosynthesis